iPfu, Genome-scale metabolic model of Pyrococcus furiosus Strain DSM 3638 (zhanglab/GEM-iPfu): "Arginine and proline metabolism"
Organism: an organism or community that the file does not name
6 reactions and 6 genes.

reaction | equation | compartment | EC | gene rule | PMID
R00135: proline aminopeptidase | H2O + proline dipeptide ⇌ L-Proline (Pro-L) + Proteinogenic amino acid | cytosol | 3.4.11.5 | PF0747 | -
R01248: Proline dehydrogenase (ProDH) | NAD + L-Proline (Pro-L) ⇌ NADH + Proton (H+) + (S)-1-Pyrroline-5-carboxylate (P5C) | cytosol | 1.5.1.2 | PF1246 and PF1795 | 29352105, 15064976
R03314: non-enzymatic reaction from C01165 to C03912 | L-Glutamate 5-semialdehyde (Gsa) ⇌ H2O + (S)-1-Pyrroline-5-carboxylate (P5C) | cytosol | - | - | 29352105
R00551: Arginase | H2O + L-Arginine (Arg-L) → L-Ornithine (Orn) + Urea | cytosol | 3.5.3.1 | PF0499 | 18702616
R00667: L-ornithine:omega-aminotransferase (OrnAT) | 2-Oxoglutarate (Akg) + L-Ornithine (Orn) ⇌ L-Glutamic acid (Glu-L) + L-Glutamate 5-semialdehyde (Gsa) | cytosol | 2.6.1.19 | PF1421 | 29352105
R03180: 4-Guanidinobutanamide amidohydrolase | H2O + 4-Guanidinobutanamide ⇌ Ammonia + 4-Guanidinobutanoate | cytosol | 3.5.1.4 | PF1099 | -

Genes: PF0747, PF0499, PF1421, PF1246, PF1795, PF1099